Bacillus anthracis str. 'Ames Ancestor' SEED model (ModelSEED/ProjectNotebooks): Reactions with no subsystem (part 19 of 24)
Organism: Bacillus anthracis str. 'Ames Ancestor'
701 reactions and 564 genes.

reaction | equation | compartment | EC | gene rule | PMID
(continued) peg.4569 and peg.4583 and peg.4584 and peg.4622 and peg.4624 and peg.4637 and peg.4739 and peg.4740 and peg.4741 and peg.4754 and peg.4755 and peg.4757 and peg.4840 and peg.4843 and peg.4919 and peg.5465 and peg.5497 and peg.5598 and peg.5601 and peg.5603 and peg.5617 and peg.603 and peg.604 and peg.605) or (peg.2309 and peg.319 and peg.341 and peg.3426 and peg.367 and peg.381 and peg.391 and peg.3923 and peg.393 and peg.3934 and peg.3942 and peg.3954 and peg.3958 and peg.3972 and peg.398 and peg.3980 and peg.402 and peg.403 and peg.4036 and peg.404 and peg.409 and peg.410 and peg.413 and peg.414 and peg.415 and peg.416 and peg.417 and peg.418 and peg.419 and peg.420 and peg.421 and peg.422 and peg.423 and peg.424 and peg.425 and peg.426 and peg.427 and peg.428 and peg.429 and peg.430 and peg.431 and peg.432 and peg.433 and peg.438 and peg.439 and peg.440 and peg.442 and peg.446 and peg.447 and peg.4491 and peg.4504 and peg.4569 and peg.4583 and peg.4584 and peg.4622 and peg.4624 and peg.4637 and peg.4739 and peg.4740 and peg.4741 and peg.4754 and peg.4755 and peg.4757 and peg.4840 and peg.4919 and peg.5224 and peg.5465 and peg.5497 and peg.5598 and peg.5601 and peg.5603 and peg.5617 and peg.603 and peg.604 and peg.605) or (peg.2309 and peg.319 and peg.341 and peg.3426 and peg.367 and peg.381 and peg.391 and peg.3923 and peg.393 and peg.3934 and peg.3942 and peg.3954 and peg.3958 and peg.3972 and peg.3980 and peg.402 and peg.403 and peg.4036 and peg.404 and peg.409 and peg.410 and peg.413 and peg.414 and peg.415 and peg.416 and peg.417 and peg.418 and peg.419 and peg.420 and peg.421 and peg.422 and peg.423 and peg.424 and peg.425 and peg.426 and peg.427 and peg.428 and peg.429 and peg.430 and peg.431 and peg.432 and peg.433 and peg.438 and peg.439 and peg.440 and peg.442 and peg.4449 and peg.446 and peg.447 and peg.4491 and peg.4504 and peg.4569 and peg.4583 and peg.4584 and peg.4622 and peg.4624 and peg.4637 and peg.4739 and peg.4740 and peg.4741 and peg.4754 and peg.4755 and peg.4757 and peg.4840 and peg.4843 and peg.4919 and peg.5465 and peg.5497 and peg.5598 and peg.5601 and peg.5603 and peg.5617 and peg.603 and peg.604 and peg.605) or (peg.2309 and peg.319 and peg.341 and peg.3426 and peg.367 and peg.381 and peg.391 and peg.3923 and peg.393 and peg.3934 and peg.3942 and peg.3954 and peg.3958 and peg.3972 and peg.3980 and peg.402 and peg.403 and peg.4036 and peg.404 and peg.409 and peg.410 and peg.413 and peg.414 and peg.415 and peg.416 and peg.417 and peg.418 and peg.419 and peg.420 and peg.421 and peg.422 and peg.423 and peg.424 and peg.425 and peg.426 and peg.427 and peg.428 and peg.429 and peg.430 and peg.431 and peg.432 and peg.433 and peg.438 and peg.439 and peg.440 and peg.442 and peg.4449 and peg.446 and peg.447 and peg.4491 and peg.4504 and peg.4569 and peg.4583 and peg.4584 and peg.4622 and peg.4624 and peg.4637 and peg.4739 and peg.4740 and peg.4741 and peg.4754 and peg.4755 and peg.4757 and peg.4840 and peg.4919 and peg.5224 and peg.5465 and peg.5497 and peg.5598 and peg.5601 and peg.5603 and peg.5617 and peg.603 and peg.604 and peg.605) or (peg.2309 and peg.319 and peg.341 and peg.3426 and peg.367 and peg.381 and peg.391 and peg.3923 and peg.393 and peg.3934 and peg.3942 and peg.3954 and peg.3958 and peg.3972 and peg.3980 and peg.402 and peg.403 and peg.4036 and peg.404 and peg.409 and peg.410 and peg.413 and peg.414 and peg.415 and peg.416 and peg.417 and peg.418 and peg.419 and peg.420 and peg.421 and peg.422 and peg.423 and peg.424 and peg.425 and peg.426 and peg.427 and peg.428 and peg.429 and peg.430 and peg.431 and peg.432 and peg.433 and peg.438 and peg.439 and peg.440 and peg.442 and peg.446 and peg.447 and peg.4491 and peg.4504 and peg.4526 and peg.4569 and peg.4583 and peg.4584 and peg.4622 and peg.4624 and peg.4637 and peg.4739 and peg.4740 and peg.4741 and peg.4754 and peg.4755 and peg.4757 and peg.4840 and peg.4843 and peg.4919 and peg.5465 and peg.5497 and peg.5598 and peg.5601 and peg.5603 and peg.5617 and peg.603 and peg.604 and peg.605) or (peg.2309 and peg.319 and peg.341 and peg.3426 and peg.367 and peg.381 and peg.391 and peg.3923 and peg.393 and peg.3934 and peg.3942 and peg.3954 and peg.3958 and peg.3972 and peg.3980 and peg.402 and peg.403 and peg.4036 and peg.404 and peg.409 and peg.410 and peg.413 and peg.414 and peg.415 and peg.416 and peg.417 and peg.418 and peg.419 and peg.420 and peg.421 and peg.422 and peg.423 and peg.424 and peg.425 and peg.426 and peg.427 and peg.428 and peg.429 and peg.430 and peg.431 and peg.432 and peg.433 and peg.438 and peg.439 and peg.440 and peg.442 and peg.446 and peg.447 and peg.4491 and peg.4504 and peg.4526 and peg.4569 and peg.4583 and peg.4584 and peg.4622 and peg.4624 and peg.4637 and peg.4739 and peg.4740 and peg.4741 and peg.4754 and peg.4755 and peg.4757 and peg.4840 and peg.4919 and peg.5224 and peg.5465 and peg.5497 and peg.5598 and peg.5601 and peg.5603 and peg.5617 and peg.603 and peg.604 and peg.605) or (peg.2309 and peg.319 and peg.341 and peg.3426 and peg.367 and peg.381 and peg.391 and peg.3923 and peg.393 and peg.3942 and peg.3954 and peg.3958 and peg.3972 and peg.398 and peg.3980 and peg.402 and peg.403 and peg.4036 and peg.404 and peg.409 and peg.410 and peg.413 and peg.414 and peg.415 and peg.416 and peg.417 and peg.418 and peg.419 and peg.420 and peg.421 and peg.422 and peg.423 and peg.424 and peg.425 and peg.426 and peg.427 and peg.428 and peg.429 and peg.430 and peg.431 and peg.432 and peg.433 and peg.438 and peg.439 and peg.440 and peg.442 and peg.446 and peg.447 and peg.4491 and peg.4504 and peg.4569 and peg.4583 and peg.4584 and peg.4622 and peg.4624 and peg.4637 and peg.4739 and peg.4740 and peg.4741 and peg.4754 and peg.4755 and peg.4757 and peg.4840 and peg.4843 and peg.4919 and peg.5465 and peg.5497 and peg.5598 and peg.5601 and peg.5603 and peg.5617 and peg.603 and peg.604 and peg.605 and peg.676) or (peg.2309 and peg.319 and peg.341 and peg.3426 and peg.367 and peg.381 and peg.391 and peg.3923 and peg.393 and peg.3942 and peg.3954 and peg.3958 and peg.3972 and peg.398 and peg.3980 and peg.402 and peg.403 and peg.4036 and peg.404 and peg.409 and peg.410 and peg.413 and peg.414 and peg.415 and peg.416 and peg.417 and peg.418 and peg.419 and peg.420 and peg.421 and peg.422 and peg.423 and peg.424 and peg.425 and peg.426 and peg.427 and peg.428 and peg.429 and peg.430 and peg.431 and peg.432 and peg.433 and peg.438 and peg.439 and peg.440 and peg.442 and peg.446 and peg.447 and peg.4491 and peg.4504 and peg.4569 and peg.4583 and peg.4584 and peg.4622 and peg.4624 and peg.4637 and peg.4739 and peg.4740 and peg.4741 and peg.4754 and peg.4755 and peg.4757 and peg.4840 and peg.4919 and peg.5224 and peg.5465 and peg.5497 and peg.5598 and peg.5601 and peg.5603 and peg.5617 and peg.603 and peg.604 and peg.605 and peg.676) or (peg.2309 and peg.319 and peg.341 and peg.3426 and peg.367 and peg.381 and peg.391 and peg.3923 and peg.393 and peg.3942 and peg.3954 and peg.3958 and peg.3972 and peg.3980 and peg.402 and peg.403 and peg.4036 and peg.404 and peg.409 and peg.410 and peg.413 and peg.414 and peg.415 and peg.416 and peg.417 and peg.418 and peg.419 and peg.420 and peg.421 and peg.422 and peg.423 and peg.424 and peg.425 and peg.426 and peg.427 and peg.428 and peg.429 and peg.430 and peg.431 and peg.432 and peg.433 and peg.438 and peg.439 and peg.440 and peg.442 and peg.4449 and peg.446 and peg.447 and peg.4491 and peg.4504 and peg.4569 and peg.4583 and peg.4584 and peg.4622 and peg.4624 and peg.4637 and peg.4739 and peg.4740 and peg.4741 and peg.4754 and peg.4755 and peg.4757 and peg.4840 and peg.4843 and peg.4919 and peg.5465 and peg.5497 and peg.5598 and peg.5601 and peg.5603 and peg.5617 and peg.603 and peg.604 and peg.605 and peg.676) or (peg.2309 and peg.319 and peg.341 and peg.3426 and peg.367 and peg.381 and peg.391 and peg.3923 and peg.393 and peg.3942 and peg.3954 and peg.3958 and peg.3972 and peg.3980 and peg.402 and peg.403 and peg.4036 and peg.404 and peg.409 and peg.410 and peg.413 and peg.414 and peg.415 and peg.416 and peg.417 and peg.418 and peg.419 and peg.420 and peg.421 and peg.422 and peg.423 and peg.424 and peg.425 and peg.426 and peg.427 and peg.428 and peg.429 and peg.430 and peg.431 and peg.432 and peg.433 and peg.438 and peg.439 and peg.440 and peg.442 and peg.4449 and peg.446 and peg.447 and peg.4491 and peg.4504 and peg.4569 and peg.4583 and peg.4584 and peg.4622 and peg.4624 and peg.4637 and peg.4739 and peg.4740 and peg.4741 and peg.4754 and peg.4755 and peg.4757 and peg.4840 and peg.4919 and peg.5224 and peg.5465 and peg.5497 and peg.5598 and peg.5601 and peg.5603 and peg.5617 and peg.603 and peg.604 and peg.605 and peg.676) or (peg.2309 and peg.319 and peg.341 and peg.3426 and peg.367 and peg.381 and peg.391 and peg.3923 and peg.393 and peg.3942 and peg.3954 and peg.3958 and peg.3972 and peg.3980 and peg.402 and peg.403 and peg.4036 and peg.404 and peg.409 and peg.410 and peg.413 and peg.414 and peg.415 and peg.416 and peg.417 and peg.418 and peg.419 and peg.420 and peg.421 and peg.422 and peg.423 and peg.424 and peg.425 and peg.426 and peg.427 and peg.428 and peg.429 and peg.430 and peg.431 and peg.432 and peg.433 and peg.438 and peg.439 and peg.440 and peg.442 and peg.446 and peg.447 and peg.4491 and peg.4504 and peg.4526 and peg.4569 and peg.4583 and peg.4584 and peg.4622 and peg.4624 and peg.4637 and peg.4739 and peg.4740 and peg.4741 and peg.4754 and peg.4755 and peg.4757 and peg.4840 and peg.4843 and peg.4919 and peg.5465 and peg.5497 and peg.5598 and peg.5601 and peg.5603 and peg.5617 and peg.603 and peg.604 and peg.605 and peg.676) or (peg.2309 and peg.319 and peg.341 and peg.3426 and peg.367 and peg.381 and peg.391 and peg.3923 and peg.393 and peg.3942 and peg.3954 and peg.3958 and peg.3972 and peg.3980 and peg.402 and peg.403 and peg.4036 and peg.404 and peg.409 and peg.410 and peg.413 and peg.414 and peg.415 and peg.416 and peg.417 and peg.418 and peg.419 and peg.420 and peg.421 and peg.422 and peg.423 and peg.424 and peg.425 and peg.426 and peg.427 and peg.428 and peg.429 and peg.430 and peg.431 and peg.432 and peg.433 and peg.438 and peg.439 and peg.440 and peg.442 and peg.446 and peg.447 and peg.4491 and peg.4504 and peg.4526 and peg.4569 and peg.4583 and peg.4584 and peg.4622 and peg.4624 and peg.4637 and peg.4739 and peg.4740 and peg.4741 and peg.4754 and peg.4755 and peg.4757 and peg.4840 and peg.4919 and peg.5224 and peg.5465 and peg.5497 and peg.5598 and peg.5601 and peg.5603 and peg.5617 and peg.603 and peg.604 and peg.605 and peg.676) or (peg.2313 and peg.2502 and peg.319 and peg.341 and peg.3426 and peg.367 and peg.381 and peg.391 and peg.3923 and peg.393 and peg.3934 and peg.3942 and peg.3954 and peg.3958 and peg.3972 and peg.398 and peg.3980 and peg.4008 and peg.402 and peg.403 and peg.4036 and peg.404 and peg.409 and peg.410 and peg.413 and peg.414 and peg.415 and peg.416 and peg.417 and peg.418 and peg.419 and peg.420 and peg.421 and peg.422 and peg.423 and peg.424 and peg.425 and peg.426 and peg.427 and peg.428 and peg.429 and peg.430 and peg.431 and peg.432 and peg.433 and peg.438 and peg.439 and peg.440 and peg.442 and peg.446 and peg.447 and peg.4491 and peg.4504 and peg.4569 and peg.4622 and peg.4624 and peg.4637 and peg.4739 and peg.4740 and peg.4741 and peg.4840 and peg.4843 and peg.4919 and peg.5465 and peg.5497 and peg.5598 and peg.5601 and peg.5603 and peg.5617 and peg.603 and peg.604 and peg.605) or (peg.2313 and peg.2502 and peg.319 and peg.341 and peg.3426 and peg.367 and peg.381 and peg.391 and peg.3923 and peg.393 and peg.3934 and peg.3942 and peg.3954 and peg.3958 and peg.3972 and peg.398 and peg.3980 and peg.4008 and peg.402 and peg.403 and peg.4036 and peg.404 and peg.409 and peg.410 and peg.413 and peg.414 and peg.415 and peg.416 and peg.417 and peg.418 and peg.419 and peg.420 and peg.421 and peg.422 and peg.423 and peg.424 and peg.425 and peg.426 and peg.427 and peg.428 and peg.429 and peg.430 and peg.431 and peg.432 and peg.433 and peg.438 and peg.439 and peg.440 and peg.442 and peg.446 and peg.447 and peg.4491 and peg.4504 and peg.4569 and peg.4622 and peg.4624 and peg.4637 and peg.4739 and peg.4740 and peg.4741 and peg.4840 and peg.4919 and peg.5224 and peg.5465 and peg.5497 and peg.5598 and peg.5601 and peg.5603 and peg.5617 and peg.603 and peg.604 and peg.605) or (peg.2313 and peg.2502 and peg.319 and peg.341 and peg.3426 and peg.367 and peg.381 and peg.391 and peg.3923 and peg.393 and peg.3934 and peg.3942 and peg.3954 and peg.3958 and peg.3972 and peg.3980 and peg.4008 and peg.402 and peg.403 and peg.4036 and peg.404 and peg.409 and peg.410 and peg.413 and peg.414 and peg.415 and peg.416 and peg.417 and peg.418 and peg.419 and peg.420 and peg.421 and peg.422 and peg.423 and peg.424 and peg.425 and peg.426 and peg.427 and peg.428 and peg.429 and peg.430 and peg.431 and peg.432 and peg.433 and peg.438 and peg.439 and peg.440 and peg.442 and peg.4449 and peg.446 and peg.447 and peg.4491 and peg.4504 and peg.4569 and peg.4622 and peg.4624 and peg.4637 and peg.4739 and peg.4740 and peg.4741 and peg.4840 and peg.4843 and peg.4919 and peg.5465 and peg.5497 and peg.5598 and peg.5601 and peg.5603 and peg.5617 and peg.603 and peg.604 and peg.605) or (peg.2313 and peg.2502 and peg.319 and peg.341 and peg.3426 and peg.367 and peg.381 and peg.391 and peg.3923 and peg.393 and peg.3934 and peg.3942 and peg.3954 and peg.3958 and peg.3972 and peg.3980 and peg.4008 and peg.402 and peg.403 and peg.4036 and peg.404 and peg.409 and peg.410 and peg.413 and peg.414 and peg.415 and peg.416 and peg.417 and peg.418 and peg.419 and peg.420 and peg.421 and peg.422 and peg.423 and peg.424 and peg.425 and peg.426 and peg.427 and peg.428 and peg.429 and peg.430 and peg.431 and peg.432 and peg.433 and peg.438 and peg.439 and peg.440 and peg.442 and peg.4449 and peg.446 and peg.447 and peg.4491 and peg.4504 and peg.4569 and peg.4622 and peg.4624 and peg.4637 and peg.4739 and peg.4740 and peg.4741 and peg.4840 and peg.4919 and peg.5224 and peg.5465 and peg.5497 and peg.5598 and peg.5601 and peg.5603 and peg.5617 and peg.603 and peg.604 and peg.605) or (peg.2313 and peg.2502 and peg.319 and peg.341 and peg.3426 and peg.367 and peg.381 and peg.391 and peg.3923 and peg.393 and peg.3934 and peg.3942 and peg.3954 and peg.3958 and peg.3972 and peg.3980 and peg.4008 and peg.402 and peg.403 and peg.4036 and peg.404 and peg.409 and peg.410 and peg.413 and peg.414 and peg.415 and peg.416 and peg.417 and peg.418 and peg.419 and peg.420 and peg.421 and peg.422 and peg.423 and peg.424 and peg.425 and peg.426 and peg.427 and peg.428 and peg.429 and peg.430 and peg.431 and peg.432 and peg.433 and peg.438 and peg.439 and peg.440 and peg.442 and peg.446 and peg.447 and peg.4491 and peg.4504 and peg.4526 and peg.4569 and peg.4622 and peg.4624 and peg.4637 and peg.4739 and peg.4740 and peg.4741 and peg.4840 and peg.4843 and peg.4919 and peg.5465 and peg.5497 and peg.5598 and peg.5601 and peg.5603 and peg.5617 and peg.603 and peg.604 and peg.605) or (peg.2313 and peg.2502 and peg.319 and peg.341 and peg.3426 and peg.367 and peg.381 and peg.391 and peg.3923 and peg.393 and peg.3934 and peg.3942 and peg.3954 and peg.3958 and peg.3972 and peg.3980 and peg.4008 and peg.402 and peg.403 and peg.4036 and peg.404 and peg.409 and peg.410 and peg.413 and peg.414 and peg.415 and peg.416 and peg.417 and peg.418 and peg.419 and peg.420 and peg.421 and peg.422 and peg.423 and peg.424 and peg.425 and peg.426 and peg.427 and peg.428 and peg.429 and peg.430 and peg.431 and peg.432 and peg.433 and peg.438 and peg.439 and peg.440 and peg.442 and peg.446 and peg.447 and peg.4491 and peg.4504 and peg.4526 and peg.4569 and peg.4622 and peg.4624 and peg.4637 and peg.4739 and peg.4740 and peg.4741 and peg.4840 and peg.4919 and peg.5224 and peg.5465 and peg.5497 and peg.5598 and peg.5601 and peg.5603 and peg.5617 and peg.603 and peg.604 and peg.605) or (peg.2313 and peg.2502 and peg.319 and peg.341 and peg.3426 and peg.367 and peg.381 and peg.391 and peg.3923 and peg.393 and peg.3942 and peg.3954 and peg.3958 and peg.3972 and peg.398 and peg.3980 and peg.4008 and peg.402 and peg.403 and peg.4036 and peg.404 and peg.409 and peg.410 and peg.413 and peg.414 and peg.415 and peg.416 and peg.417 and peg.418 and peg.419 and peg.420 and peg.421 and peg.422 and peg.423 and peg.424 and peg.425 and peg.426 and peg.427 and peg.428 and peg.429 and peg.430 and peg.431 and peg.432 and peg.433 and peg.438 and peg.439 and peg.440 and peg.442 and peg.446 and peg.447 and peg.4491 and peg.4504 and peg.4569 and peg.4622 and peg.4624 and peg.4637 and peg.4739 and peg.4740 and peg.4741 and peg.4840 and peg.4843 and peg.4919 and peg.5465 and peg.5497 and peg.5598 and peg.5601 and peg.5603 and peg.5617 and peg.603 and peg.604 and peg.605 and peg.676) or (peg.2313 and peg.2502 and peg.319 and peg.341 and peg.3426 and peg.367 and peg.381 and peg.391 and peg.3923 and peg.393 and peg.3942 and peg.3954 and peg.3958 and peg.3972 and peg.398 and peg.3980 and peg.4008 and peg.402 and peg.403 and peg.4036 and peg.404 and peg.409 and peg.410 and peg.413 and peg.414 and peg.415 and peg.416 and peg.417 and peg.418 and peg.419 and peg.420 and peg.421 and peg.422 and peg.423 and peg.424 and peg.425 and peg.426 and peg.427 and peg.428 and peg.429 and peg.430 and peg.431 and peg.432 and peg.433 and peg.438 and peg.439 and peg.440 and peg.442 and peg.446 and peg.447 and peg.4491 and peg.4504 and peg.4569 and peg.4622 and peg.4624 and peg.4637 and peg.4739 and peg.4740 and peg.4741 and peg.4840 and peg.4919 and peg.5224 and peg.5465 and peg.5497 and peg.5598 and peg.5601 and peg.5603 and peg.5617 and peg.603 and peg.604 and peg.605 and peg.676) or (peg.2313 and peg.2502 and peg.319 and peg.341 and peg.3426 and peg.367 and peg.381 and peg.391 and peg.3923 and peg.393 and peg.3942 and peg.3954 and peg.3958 and peg.3972 and peg.3980 and peg.4008 and peg.402 and peg.403 and peg.4036 and peg.404 and peg.409 and peg.410 and peg.413 and peg.414 and peg.415 and peg.416 and peg.417 and peg.418 and peg.419 and peg.420 and peg.421 and peg.422 and peg.423 and peg.424 and peg.425 and peg.426 and peg.427 and peg.428 and peg.429 and peg.430 and peg.431 and peg.432 and peg.433 and peg.438 and peg.439 and peg.440 and peg.442 and peg.4449 and peg.446 and peg.447 and peg.4491 and peg.4504 and peg.4569 and peg.4622 and peg.4624 and peg.4637 and peg.4739 and peg.4740 and peg.4741 and peg.4840 and peg.4843 and peg.4919 and peg.5465 and peg.5497 and peg.5598 and peg.5601 and peg.5603 and peg.5617 and peg.603 and peg.604 and peg.605 and peg.676) or (peg.2313 and peg.2502 and peg.319 and peg.341 and peg.3426 and peg.367 and peg.381 and peg.391 and peg.3923 and peg.393 and peg.3942 and peg.3954 and peg.3958 and peg.3972 and peg.3980 and peg.4008 and peg.402 and peg.403 and peg.4036 and peg.404 and peg.409 and peg.410 and peg.413 and peg.414 and peg.415 and peg.416 and peg.417 and peg.418 and peg.419 and peg.420 and peg.421 and peg.422 and peg.423 and peg.424 and peg.425 and peg.426 and peg.427 and peg.428 and peg.429 and peg.430 and peg.431 and peg.432 and peg.433 and peg.438 and peg.439 and peg.440 and peg.442 and peg.4449 and peg.446 and peg.447 and peg.4491 and peg.4504 and peg.4569 and peg.4622 and peg.4624 and peg.4637 and peg.4739 and peg.4740 and peg.4741 and peg.4840 and peg.4919 and peg.5224 and peg.5465 and peg.5497 and peg.5598 and peg.5601 and peg.5603 and peg.5617 and peg.603 and peg.604 and peg.605 and peg.676) or (peg.2313 and peg.2502 and peg.319 and peg.341 and peg.3426 and peg.367 and peg.381 and peg.391 and peg.3923 and peg.393 and peg.3942 and peg.3954 and peg.3958 and peg.3972 and peg.3980 and peg.4008 and peg.402 and peg.403 and peg.4036 and peg.404 and peg.409 and peg.410 and peg.413 and peg.414 and peg.415 and peg.416 and peg.417 and peg.418 and peg.419 and peg.420 and peg.421 and peg.422 and peg.423 and peg.424 and peg.425 and peg.426 and peg.427 and peg.428 and peg.429 and peg.430 and peg.431 and peg.432 and peg.433 and peg.438 and peg.439 and peg.440 and peg.442 and peg.446 and peg.447 and peg.4491 and peg.4504 and peg.4526 and peg.4569 and peg.4622 and peg.4624 and peg.4637 and peg.4739 and peg.4740 and peg.4741 and peg.4840 and peg.4843 and peg.4919 and peg.5465 and peg.5497 and peg.5598 and peg.5601 and peg.5603 and peg.5617 and peg.603 and peg.604 and peg.605 and peg.676) or (peg.2313 and peg.2502 and peg.319 and peg.341 and peg.3426 and peg.367 and peg.381 and peg.391 and peg.3923 and peg.393 and peg.3942 and peg.3954 and peg.3958 and peg.3972 and peg.3980 and peg.4008 and peg.402 and peg.403 and peg.4036 and peg.404 and peg.409 and peg.410 and peg.413 and peg.414 and peg.415 and peg.416 and peg.417 and peg.418 and peg.419 and peg.420 and peg.421 and peg.422 and peg.423 and peg.424 and peg.425 and peg.426 and peg.427 and peg.428 and peg.429 and peg.430 and peg.431 and peg.432 and peg.433 and peg.438 and peg.439 and peg.440 and peg.442 and peg.446 and peg.447 and peg.4491 and peg.4504 and peg.4526 and peg.4569 and peg.4622 and peg.4624 and peg.4637 and peg.4739 and peg.4740 and peg.4741 and peg.4840 and peg.4919 and peg.5224 and peg.5465 and peg.5497 and peg.5598 and peg.5601 and peg.5603 and peg.5617 and peg.603 and peg.604 and peg.605 and peg.676) or (peg.2313 and peg.319 and peg.341 and peg.3426 and peg.367 and peg.381 and peg.391 and peg.3923 and peg.393 and peg.3934 and peg.3942 and peg.3954 and peg.3958 and peg.3972 and peg.398 and peg.3980 and peg.4008 and peg.402 and peg.403 and peg.4036 and peg.404 and peg.409 and peg.410 and peg.413 and peg.414 and peg.415 and peg.416 and peg.417 and peg.418 and peg.419 and peg.420 and peg.421 and peg.422 and peg.423 and peg.424 and peg.425 and peg.426 and peg.427 and peg.428 and peg.429 and peg.430 and peg.431 and peg.432 and peg.433 and peg.438 and peg.439 and peg.440 and peg.442 and peg.446 and peg.447 and peg.4491 and peg.4504 and peg.4569 and peg.4622 and peg.4624 and peg.4637 and peg.4739 and peg.4740 and peg.4741 and peg.4754 and peg.4755 and peg.4757 and peg.4840 and peg.4843 and peg.4919 and peg.5465 and peg.5497 and peg.5598 and peg.5601 and peg.5603 and peg.5617 and peg.603 and peg.604 and peg.605) or (peg.2313 and peg.319 and peg.341 and peg.3426 and peg.367 and peg.381 and peg.391 and peg.3923 and peg.393 and peg.3934 and peg.3942 and peg.3954 and peg.3958 and peg.3972 and peg.398 and peg.3980 and peg.4008 and peg.402 and peg.403 and peg.4036 and peg.404 and peg.409 and peg.410 and peg.413 and peg.414 and peg.415 and peg.416 and peg.417 and peg.418 and peg.419 and peg.420 and peg.421 and peg.422 and peg.423 and peg.424 and peg.425 and peg.426 and peg.427 and peg.428 and peg.429 and peg.430 and peg.431 and peg.432 and peg.433 and peg.438 and peg.439 and peg.440 and peg.442 and peg.446 and peg.447 and peg.4491 and peg.4504 and peg.4569 and peg.4622 and peg.4624 and peg.4637 and peg.4739 and peg.4740 and peg.4741 and peg.4754 and peg.4755 and peg.4757 and peg.4840 and peg.4919 and peg.5224 and peg.5465 and peg.5497 and peg.5598 and peg.5601 and peg.5603 and peg.5617 and peg.603 and peg.604 and peg.605) or (peg.2313 and peg.319 and peg.341 and peg.3426 and peg.367 and peg.381 and peg.391 and peg.3923 and peg.393 and peg.3934 and peg.3942 and peg.3954 and peg.3958 and peg.3972 and peg.3980 and peg.4008 and peg.402 and peg.403 and peg.4036 and peg.404 and peg.409 and peg.410 and peg.413 and peg.414 and peg.415 and peg.416 and peg.417 and peg.418 and peg.419 and peg.420 and peg.421 and peg.422 and peg.423 and peg.424 and peg.425 and peg.426 and peg.427 and peg.428 and peg.429 and peg.430 and peg.431 and peg.432 and peg.433 and peg.438 and peg.439 and peg.440 and peg.442 and peg.4449 and peg.446 and peg.447 and peg.4491 and peg.4504 and peg.4569 and peg.4622 and peg.4624 and peg.4637 and peg.4739 and peg.4740 and peg.4741 and peg.4754 and peg.4755 and peg.4757 and peg.4840 and peg.4843 and peg.4919 and peg.5465 and peg.5497 and peg.5598 and peg.5601 and peg.5603 and peg.5617 and peg.603 and peg.604 and peg.605) or (peg.2313 and peg.319 and peg.341 and peg.3426 and peg.367 and peg.381 and peg.391 and peg.3923 and peg.393 and peg.3934 and peg.3942 and peg.3954 and peg.3958 and peg.3972 and peg.3980 and peg.4008 and peg.402 and peg.403 and peg.4036 and peg.404 and peg.409 and peg.410 and peg.413 and peg.414 and peg.415 and peg.416 and peg.417 and peg.418 and peg.419 and peg.420 and peg.421 and peg.422 and peg.423 and peg.424 and peg.425 and peg.426 and peg.427 and peg.428 and peg.429 and peg.430 and peg.431 and peg.432 and peg.433 and peg.438 and peg.439 and peg.440 and peg.442 and peg.4449 and peg.446 and peg.447 and peg.4491 and peg.4504 and peg.4569 and peg.4622 and peg.4624 and peg.4637 and peg.4739 and peg.4740 and peg.4741 and peg.4754 and peg.4755 and peg.4757 and peg.4840 and peg.4919 and peg.5224 and peg.5465 and peg.5497 and peg.5598 and peg.5601 and peg.5603 and peg.5617 and peg.603 and peg.604 and peg.605) or (peg.2313 and peg.319 and peg.341 and peg.3426 and peg.367 and peg.381 and peg.391 and peg.3923 and peg.393 and peg.3934 and peg.3942 and peg.3954 and peg.3958 and peg.3972 and peg.3980 and peg.4008 and peg.402 and peg.403 and peg.4036 and peg.404 and peg.409 and peg.410 and peg.413 and peg.414 and peg.415 and peg.416 and peg.417 and peg.418 and peg.419 and peg.420 and peg.421 and peg.422 and peg.423 and peg.424 and peg.425 and peg.426 and peg.427 and peg.428 and peg.429 and peg.430 and peg.431 and peg.432 and peg.433 and peg.438 and peg.439 and peg.440 and peg.442 and peg.446 and peg.447 and peg.4491 and peg.4504 and peg.4526 and peg.4569 and peg.4622 and peg.4624 and peg.4637 and peg.4739 and peg.4740 and peg.4741 and peg.4754 and peg.4755 and peg.4757 and peg.4840 and peg.4843 and peg.4919 and peg.5465 and peg.5497 and peg.5598 and peg.5601 and peg.5603 and peg.5617 and peg.603 and peg.604 and peg.605) or (peg.2313 and peg.319 and peg.341 and peg.3426 and peg.367 and peg.381 and peg.391 and peg.3923 and peg.393 and peg.3934 and peg.3942 and peg.3954 and peg.3958 and peg.3972 and peg.3980 and peg.4008 and peg.402 and peg.403 and peg.4036 and peg.404 and peg.409 and peg.410 and peg.413 and peg.414 and peg.415 and peg.416 and peg.417 and peg.418 and peg.419 and peg.420 and peg.421 and peg.422 and peg.423 and peg.424 and peg.425 and peg.426 and peg.427 and peg.428 and peg.429 and peg.430 and peg.431 and peg.432 and peg.433 and peg.438 and peg.439 and peg.440 and peg.442 and peg.446 and peg.447 and peg.4491 and peg.4504 and peg.4526 and peg.4569 and peg.4622 and peg.4624 and peg.4637 and peg.4739 and peg.4740 and peg.4741 and peg.4754 and peg.4755 and peg.4757 and peg.4840 and peg.4919 and peg.5224 and peg.5465 and peg.5497 and peg.5598 and peg.5601 and peg.5603 and peg.5617 and peg.603 and peg.604 and peg.605) or (peg.2313 and peg.319 and peg.341 and peg.3426 and peg.367 and peg.381 and peg.391 and peg.3923 and peg.393 and peg.3942 and peg.3954 and peg.3958 and peg.3972 and peg.398 and peg.3980 and peg.4008 and peg.402 and peg.403 and peg.4036 and peg.404 and peg.409 and peg.410 and peg.413 and peg.414 and peg.415 and peg.416 and peg.417 and peg.418 and peg.419 and peg.420 and peg.421 and peg.422 and peg.423 and peg.424 and peg.425 and peg.426 and peg.427 and peg.428 and peg.429 and peg.430 and peg.431 and peg.432 and peg.433 and peg.438 and peg.439 and peg.440 and peg.442 and peg.446 and peg.447 and peg.4491 and peg.4504 and peg.4569 and peg.4622 and peg.4624 and peg.4637 and peg.4739 and peg.4740 and peg.4741 and peg.4754 and peg.4755 and peg.4757 and peg.4840 and peg.4843 and peg.4919 and peg.5465 and peg.5497 and peg.5598 and peg.5601 and peg.5603 and peg.5617 and peg.603 and peg.604 and peg.605 and peg.676) or (peg.2313 and peg.319 and peg.341 and peg.3426 and peg.367 and peg.381 and peg.391 and peg.3923 and peg.393 and peg.3942 and peg.3954 and peg.3958 and peg.3972 and peg.398 and peg.3980 and peg.4008 and peg.402 and peg.403 and peg.4036 and peg.404 and peg.409 and peg.410 and peg.413 and peg.414 and peg.415 and peg.416 and peg.417 and peg.418 and peg.419 and peg.420 and peg.421 and peg.422 and peg.423 and peg.424 and peg.425 and peg.426 and peg.427 and peg.428 and peg.429 and peg.430 and peg.431 and peg.432 and peg.433 and peg.438 and peg.439 and peg.440 and peg.442 and peg.446 and peg.447 and peg.4491 and peg.4504 and peg.4569 and peg.4622 and peg.4624 and peg.4637 and peg.4739 and peg.4740 and peg.4741 and peg.4754 and peg.4755 and peg.4757 and peg.4840 and peg.4919 and peg.5224 and peg.5465 and peg.5497 and peg.5598 and peg.5601 and peg.5603 and peg.5617 and peg.603 and peg.604 and peg.605 and peg.676) or (peg.2313 and peg.319 and peg.341 and peg.3426 and peg.367 and peg.381 and peg.391 and peg.3923 and peg.393 and peg.3942 and peg.3954 and peg.3958 and peg.3972 and peg.3980 and peg.4008 and peg.402 and peg.403 and peg.4036 and peg.404 and peg.409 and peg.410 and peg.413 and peg.414 and peg.415 and peg.416 and peg.417 and peg.418 and peg.419 and peg.420 and peg.421 and peg.422 and peg.423 and peg.424 and peg.425 and peg.426 and peg.427 and peg.428 and peg.429 and peg.430 and peg.431 and peg.432 and peg.433 and peg.438 and peg.439 and peg.440 and peg.442 and peg.4449 and peg.446 and peg.447 and peg.4491 and peg.4504 and peg.4569 and peg.4622 and peg.4624 and peg.4637 and peg.4739 and peg.4740 and peg.4741 and peg.4754 and peg.4755 and peg.4757 and peg.4840 and peg.4843 and peg.4919 and peg.5465 and peg.5497 and peg.5598 and peg.5601 and peg.5603 and peg.5617 and peg.603 and peg.604 and peg.605 and peg.676) or (peg.2313 and peg.319 and peg.341 and peg.3426 and peg.367 and peg.381 and peg.391 and peg.3923 and peg.393 and peg.3942 and peg.3954 and peg.3958 and peg.3972 and peg.3980 and peg.4008 and peg.402 and peg.403 and peg.4036 and peg.404 and peg.409 and peg.410 and peg.413 and peg.414 and peg.415 and peg.416 and peg.417 and peg.418 and peg.419 and peg.420 and peg.421